# Cardiolipin Biosynthesis CL(i-14:0/a-15:0/a-17:0/i-24:0)[rac] (SMP0418096)

Organism: Mus musculus
Category: Metabolite Pathway / Metabolic

## Summary
Cardiolipin (CL) is an important component of the inner mitochondrial membrane where it constitutes about 20% of the total lipid composition. It is essential for the optimal function of numerous enzymes that are involved in mitochondrial energy metabolism (Wikipedia). Cardiolipin biosynthesis occurs mainly in the mitochondria, but there also exists an alternative synthesis route for CDP-diacylglycerol that takes place in the endoplasmic reticulum. This second route may supplement this pathway. All membrane-localized enzymes are coloured dark green in the image. First, dihydroxyacetone phosphate (or glycerone phosphate) from glycolysis is used by the cytosolic enzyme glycerol-3-phosphate dehydrogenase [NAD(+)] to synthesize sn-glycerol 3-phosphate. Second, the mitochondrial outer membrane enzyme glycerol-3-phosphate acyltransferase esterifies an acyl-group to the sn-1 position of sn-glycerol 3-phosphate to form 1-acyl-sn-glycerol 3-phosphate (lysophosphatidic acid or LPA). Third, the enzyme 1-acyl-sn-glycerol-3-phosphate acyltransferase converts LPA into phosphatidic acid (PA or 1,2-diacyl-sn-glycerol 3-phosphate) by esterifying an acyl-group to the sn-2 position of the glycerol backbone. PA is then transferred to the inner mitochondrial membrane to continue cardiolipin synthesis. Fourth, magnesium-dependent phosphatidate cytidylyltransferase catalyzes the conversion of PA into CDP-diacylglycerol. Fifth, CDP-diacylglycerol--glycerol-3-phosphate 3-phosphatidyltransferase synthesizes phosphatidylglycerophosphate (PGP). Sixth, phosphatidylglycerophosphatase and protein-tyrosine phosphatase dephosphorylates PGP to form phosphatidylglycerol (PG). Last, cardiolipin synthase catalyzes the synthesis of cardiolipin by transferring a phosphatidyl group from a second CDP-diacylglycerol to PG. It requires a divalent metal cation cofactor.

## References
PMID 3027100, PMID 3755721, PMID 3015943, PMID 1721057, PMID 16682971, PMID 16141072